Phosphatidylinositol signaling system in Saccharomyces cerevisiae S288C
Subsystem of The Consensus Genome-Scale Metabolic Model of Yeast (hongzhonglu/digital_cell_course), a genome-scale metabolic model of Saccharomyces cerevisiae S288C. It holds 4 reactions and 1 gene.

- 4-diphospho-1D-myo-inositol pentakisphosphate + ATP + H+ => 4,5-bis(diphospho)-1D-myo-inositol tetrakisphosphate + ADP in the cytoplasm. 4PP-IP5 pyrophosphorylation to 4,5-PP2-IP4 (EC 2.7.4.21), encoded by KCS1 [YDR017C]. PMID 17412958. model.S(601,57) curated (PR #222) | model.S(610,57) curated (PR #222)
- ATP + myo-inositol hexakisphosphate => 5-diphospho-1D-myo-inositol pentakisphosphate + ADP in the cytoplasm. 5-diphosphoinositol-1,2,3,4,6-pentakisphosphate synthase (EC 2.7.4.21), encoded by KCS1 [YDR017C]. PMID 11956213. model.S(601,66) curated (PR #222)
- 6-diphospho-1D-myo-inositol pentakisphosphate + ATP + H+ => 5,6-bis(diphospho)-1D-myo-inositol tetrakisphosphate + ADP in the cytoplasm. 6PP-IP5 pyrophosphorylation to 5,6-PP2-IP4 (EC 2.7.4.21), encoded by KCS1 [YDR017C]. PMID 17412958. alternative MetaNetX ID MNXR112453 (PR #220) | alternative KEGG ID R08964 (PR #220) | model.S(601,76) curated (PR #222) | model.S(610,76) curated (PR #222)
- ATP + 2 H+ + myo-inositol 1,3,4,5,6-pentakisphosphate + 2 phosphate => 5,6-bis(diphospho)-1D-myo-inositol tetrakisphosphate + ADP + 2 H2O in the cytoplasm. diphosphoinositol-1,3,4,6-tetrakisphosphate synthase (EC 2.7.4.21), encoded by KCS1 [YDR017C]. PMID 11956213. model.S(601,315) curated (PR #222)